Path2Models BMID000000142461: Thiamine metabolism
Organism: Mycoplasma gallisepticum NC08_2008.031-4-3P
3 reactions and 3 genes.
The model assigns no subsystems; reactions are grouped by the KEGG pathway of their KEGG reaction, so a group may be only a fragment of its pathway. Arrows are two-way because the pipeline did not curate directions.

1. L-cysteine:[ThiI] sulfurtransferase (MNXR48815_i), EC 2.8.1.7
   L-cysteine zwitterion + [Enzyme]-cysteine <=> L-alanine zwitterion + [Enzyme]-S-sulfanylcysteine  (intracellular)
   Genes: HFMG08NCA_2105
   KEGG R07460

2. R07461 (MNXR17315_i)
   [Enzyme]-S-sulfanylcysteine + C15813 <=> C15814  (intracellular)
   Genes: HFMG08NCA_3687
   KEGG R07461

3. 1-Deoxy-D-xylulose-5-phosphate pyruvate-lyase (carboxylating) (MNXR1819_i), EC 2.2.1.7
   H(+) + pyruvate + D-glyceraldehyde 3-phosphate <=> CO(2) + 1-deoxy-D-xylulose 5-phosphate(2-)  (intracellular)
   Genes: HFMG08NCA_2643
   KEGG R05636

Genes: HFMG08NCA_3687, HFMG08NCA_2105, HFMG08NCA_2643